L-isoleucine biosynthesis I (from threonine) in Streptococcus gordonii str. Challis substr. CH1
Subsystem of Generated by homology with MetaCyc database (JunGeng/Microbiota-D3), a genome-scale metabolic model of Streptococcus gordonii str. Challis substr. CH1. It holds 4 reactions and 5 genes.

1. 2-iminobutanoate deaminase (RXN-15123), EC 3.5.99.10
   2-iminobutanoate + H+ + H2O -> 2-oxobutanoate + ammonium  (system)
   Genes: WP_012000375.1

2. (S)-2-aceto-2-hydroxybutanoate synthase;acetohydroxybutanoate synthase;pyruvate:2-oxobutanoate acetaldehydetransferase (decarboxylating) (ACETOOHBUTSYN-RXN), EC 2.2.1.6
   2-oxobutanoate + H+ + pyruvate -> (S)-2-aceto-2-hydroxybutanoate + CO2  (system)
   Genes: WP_012000032.1 or WP_041789555.1

3. (R)-2,3-dihydroxy-3-methylpentanoate isomeroreductase;(R)-2,3-dihydroxy-3-methylpentanoate:NADP+ oxidoreductase (isomerizing) (ACETOOHBUTREDUCTOISOM-RXN), EC 1.1.1.86
   (S)-2-aceto-2-hydroxybutanoate + NADPH + H+ -> (R)-2,3-dihydroxy-3-methylpentanoate + NADP+  (system)
   Genes: ilvC

4. 2,3-dihydroxy-3-methylvalerate hydro-lyase;(R)-2,3-dihydroxy-3-methylpentanoate dehydratase;dihydroxy-acid dehydratase (DIHYDROXYMETVALDEHYDRAT-RXN), EC 4.2.1.9
   (R)-2,3-dihydroxy-3-methylpentanoate -> (S)-3-methyl-2-oxopentanoate + H2O  (system)
   Genes: WP_012131032.1